modelPP_PHO (edkerk/pcSecYeastSpecies): Transport (part 8 of 31)
Organism: Komagataella phaffii GS115
6212 reactions and 186 genes.
The model file names no subsystems; reactions are grouped by the subsystem or pathway that their identifiers have in BiGG, VMH, KEGG or MetaCyc, so a group may be only a fragment of its pathway.

- H2O [cytoplasm] + PAS_chr1-3_0117_translocate_3 [cytoplasm] -> PAS_chr1-3_0117 [endoplasmic reticulum] + PAS_chr1-3_0117_sp [endoplasmic reticulum]. PAS_chr1-3_0117_Signal peptidase, no gene assigned.
- PAS_chr1-3_0117_sp [endoplasmic reticulum] -> PAS_chr1-3_0117_sp [cytoplasm]. PAS_chr1-3_0117_export sp to cytosol, no gene assigned.
- 8 Ubiquitin_for_Transfer [cytoplasm] + PAS_chr1-3_0117_misf_G5 [endoplasmic reticulum] -> 8 Ubiquitin [cytoplasm] + PAS_chr1-3_0117_misf_G6 [cytoplasm]. PAS_chr1-3_0117_Survaliancecplx formation of misfoled protein_Yos9p_Hrd1p_Hrd3p, no gene assigned.
- PAS_chr1-3_0117_COP_coated [endoplasmic reticulum] -> PAS_chr1-3_0117_COP_coated [cytoplasm]. PAS_chr1-3_0117_COPII_common_ERGLA_Sec12p_Sar1p_Sec23p_Sec24p_Erv29p COPII formation, no gene assigned.
- H2O [cytoplasm] + GTP [cytoplasm] + PAS_chr1-3_0117_COP_coated [cytoplasm] -> H+ [cytoplasm] + Phosphate [cytoplasm] + GDP [cytoplasm] + PAS_chr1-3_0117 [Golgi]. PAS_chr1-3_0117_COPII_common_ERGLA_Ypt1p_Uso1p_bug1p_Bet3p_Bet5p_Trs20p_Trs23p_Trs31p_Trs33p COPII fusion, no gene assigned.
- PAS_chr1-3_0117_mature [Golgi] -> PAS_chr1-3_0117_folding [mitochondrion]. PAS chr1-3 0117 mature transportFromGolgiToOthercompartment, no gene assigned.
- 10 H2O [cytoplasm] + 10 ATP [cytoplasm] + PAS_chr1-3_0138_translocate_3 [cytoplasm] -> 10 H+ [cytoplasm] + 10 Phosphate [cytoplasm] + 10 ADP [cytoplasm] + PAS_chr1-3_0138 [endoplasmic reticulum]. PAS_chr1-3_0138_Post_translation_PSTA_sec_BIP_NEFS_complex, no gene assigned.
- H2O [cytoplasm] + PAS_chr1-3_0138_translocate_3 [cytoplasm] -> PAS_chr1-3_0138 [endoplasmic reticulum] + PAS_chr1-3_0138_sp [endoplasmic reticulum]. PAS_chr1-3_0138_Signal peptidase, no gene assigned.
- PAS_chr1-3_0138_sp [endoplasmic reticulum] -> PAS_chr1-3_0138_sp [cytoplasm]. PAS_chr1-3_0138_export sp to cytosol, no gene assigned.
- 8 Ubiquitin_for_Transfer [cytoplasm] + PAS_chr1-3_0138_M9_misf_G5 [endoplasmic reticulum] -> 8 Ubiquitin [cytoplasm] + PAS_chr1-3_0138_M9_misf_G6 [cytoplasm]. PAS_chr1-3_0138_M9_Survaliancecplx formation of misfoled protein_Yos9p_Hrd1p_Hrd3p, no gene assigned.
- PAS_chr1-3_0138_M9_misf_G6 [cytoplasm] -> 4 N-Acetyl-D-glucosamine 1-phosphate [cytoplasm] + 14 D-Mannose [endoplasmic reticulum] + PAS_chr1-3_0138_misfolding [cytoplasm]. PAS chr1-3 0138 M9 ERAD sec Dsk2p Rad23p Png1p Uba1p complex, no gene assigned.
- PAS_chr1-3_0138_M8_COP_coated [endoplasmic reticulum] -> PAS_chr1-3_0138_M8_COP_coated [cytoplasm]. PAS_chr1-3_0138_M8_COPII_common_ERGLA_Sec12p_Sar1p_Sec23p_Sec24p_Erv29p COPII formation, no gene assigned.
- H2O [cytoplasm] + GTP [cytoplasm] + PAS_chr1-3_0138_M8_COP_coated [cytoplasm] -> H+ [cytoplasm] + Phosphate [cytoplasm] + GDP [cytoplasm] + PAS_chr1-3_0138_M8 [Golgi]. PAS_chr1-3_0138_M8_COPII_common_ERGLA_Ypt1p_Uso1p_bug1p_Bet3p_Bet5p_Trs20p_Trs23p_Trs31p_Trs33p COPII fusion, no gene assigned.
- PAS_chr1-3_0138_M8_GNG_G4_mature [Golgi] -> PAS_chr1-3_0138_folding [Golgi membrane]. PAS chr1-3 0138 M8 GNG G4 mature transportFromGolgiToOthercompartment, no gene assigned.
- PAS_chr1-3_0138_folding [Golgi membrane] -> OPMT1_no_5_fwd_complex [cytoplasm]. OPMT1_no_5_fwd_complex_formation, no gene assigned.
- PAS_chr1-3_0138_folding [Golgi membrane] -> OPMT2_no_5_fwd_complex [cytoplasm]. OPMT2_no_5_fwd_complex_formation, no gene assigned.
- PAS_chr1-3_0138_folding [Golgi membrane] + PAS_chr3_0215_folding [Golgi membrane] + PAS_chr3_1162_folding [Golgi membrane] + PAS_chr2-2_0201_folding [Golgi membrane] + PAS_chr1-4_0050_folding [endoplasmic reticulum membrane] + PAS_chr2-2_0105_folding [Golgi] -> sec_KTR_complex [Golgi membrane]. sec_KTR_complex_formation, no gene assigned.
- 13 H2O [cytoplasm] + 13 ATP [cytoplasm] + PAS_chr1-3_0153_translocate_3 [cytoplasm] -> 13 H+ [cytoplasm] + 13 Phosphate [cytoplasm] + 13 ADP [cytoplasm] + PAS_chr1-3_0153 [endoplasmic reticulum]. PAS_chr1-3_0153_Post_translation_PSTA_sec_BIP_NEFS_complex, no gene assigned.
- H2O [cytoplasm] + PAS_chr1-3_0153_translocate_3 [cytoplasm] -> PAS_chr1-3_0153 [endoplasmic reticulum] + PAS_chr1-3_0153_sp [endoplasmic reticulum]. PAS_chr1-3_0153_Signal peptidase, no gene assigned.
- PAS_chr1-3_0153_sp [endoplasmic reticulum] -> PAS_chr1-3_0153_sp [cytoplasm]. PAS_chr1-3_0153_export sp to cytosol, no gene assigned.
- 8 Ubiquitin_for_Transfer [cytoplasm] + PAS_chr1-3_0153_M9_misf_G5 [endoplasmic reticulum] -> 8 Ubiquitin [cytoplasm] + PAS_chr1-3_0153_M9_misf_G6 [cytoplasm]. PAS chr1-3 0153 M9 ERADM sec Sbh1p Sss1p Ssh1p Cdc48p Ubx2p Ufd1p Npl4p complex, no gene assigned.
- PAS_chr1-3_0153_M9_misf_G6 [cytoplasm] -> 4 N-Acetyl-D-glucosamine 1-phosphate [cytoplasm] + 14 D-Mannose [endoplasmic reticulum] + PAS_chr1-3_0153_misfolding [cytoplasm]. PAS chr1-3 0153 M9 ERAD sec Dsk2p Rad23p Png1p Uba1p complex, no gene assigned.
- PAS_chr1-3_0153_M8_COP_coated [endoplasmic reticulum] -> PAS_chr1-3_0153_M8_COP_coated [cytoplasm]. PAS_chr1-3_0153_M8_COPII_common_ERGLA_Sec12p_Sar1p_Sec23p_Sec24p_Erv29p COPII formation, no gene assigned.
- H2O [cytoplasm] + GTP [cytoplasm] + PAS_chr1-3_0153_M8_COP_coated [cytoplasm] -> H+ [cytoplasm] + Phosphate [cytoplasm] + GDP [cytoplasm] + PAS_chr1-3_0153_M8 [Golgi]. PAS_chr1-3_0153_M8_COPII_common_ERGLA_Ypt1p_Uso1p_bug1p_Bet3p_Bet5p_Trs20p_Trs23p_Trs31p_Trs33p COPII fusion, no gene assigned.
- 2 H2O [cytoplasm] + 2 GTP [cytoplasm] + PAS_chr1-3_0153_M8_GNG_G4_mature [Golgi] -> 2 H+ [cytoplasm] + 2 Phosphate [cytoplasm] + 2 GDP [cytoplasm] + PAS_chr1-3_0153_M8_GNG_G4_mature_COPI_G1 [cytoplasm]. PAS chr1-3 0153 M8 GNG G4 mature GLER COPI formation Arf1p Gea2p Rer1p Erd2p Cop1p Sec26p Sec27p Sec21p Ret2p Sec28p Ret3p, no gene assigned.
- PAS_chr1-3_0153_M8_GNG_G4_mature_COPI_G1 [cytoplasm] -> PAS_chr1-3_0153_mature [endoplasmic reticulum]. PAS chr1-3 0153 M8 GNG G4 mature GLER COPI uncoating and fission Rer1p Ret2p Cop1p Sec27p Sec21p Bet1p, no gene assigned.
- PAS_chr1-3_0153_mature [endoplasmic reticulum] -> PAS_chr1-3_0153_folding [endoplasmic reticulum membrane]. PAS_chr1-3_0153_M8_GNG_G4_mature_GLER3_final demand, no gene assigned.
- PAS_chr1-3_0153_folding [endoplasmic reticulum membrane] -> ADEt2_no_1_fwd_complex [cytoplasm]. ADEt2_no_1_fwd_complex_formation, no gene assigned.
- PAS_chr1-3_0153_folding [endoplasmic reticulum membrane] -> CSNt2_no_1_fwd_complex [cytoplasm]. CSNt2_no_1_fwd_complex_formation, no gene assigned.
- PAS_chr1-3_0153_folding [endoplasmic reticulum membrane] -> GUAt2r_no_1_fwd_complex [cytoplasm]. GUAt2r_no_1_fwd_complex_formation, no gene assigned.
- PAS_chr1-3_0153_folding [endoplasmic reticulum membrane] -> GUAt2r_no_1_rvs_complex [cytoplasm]. GUAt2r_no_1_rvs_complex_formation, no gene assigned.
- 7 H2O [cytoplasm] + 7 ATP [cytoplasm] + PAS_chr1-3_0156_translocate_3 [cytoplasm] -> 7 H+ [cytoplasm] + 7 Phosphate [cytoplasm] + 7 ADP [cytoplasm] + PAS_chr1-3_0156 [endoplasmic reticulum]. PAS_chr1-3_0156_Post_translation_PSTA_sec_BIP_NEFS_complex, no gene assigned.
- H2O [cytoplasm] + PAS_chr1-3_0156_translocate_3 [cytoplasm] -> PAS_chr1-3_0156 [endoplasmic reticulum] + PAS_chr1-3_0156_sp [endoplasmic reticulum]. PAS_chr1-3_0156_Signal peptidase, no gene assigned.
- PAS_chr1-3_0156_sp [endoplasmic reticulum] -> PAS_chr1-3_0156_sp [cytoplasm]. PAS_chr1-3_0156_export sp to cytosol, no gene assigned.
- 8 Ubiquitin_for_Transfer [cytoplasm] + PAS_chr1-3_0156_OG_M1_M9_misf_G5 [endoplasmic reticulum] -> 8 Ubiquitin [cytoplasm] + PAS_chr1-3_0156_OG_M1_M9_misf_G6 [cytoplasm]. PAS chr1-3 0156 OG M1 M9 ERADM sec Sbh1p Sss1p Ssh1p Cdc48p Ubx2p Ufd1p Npl4p complex, no gene assigned.
- PAS_chr1-3_0156_OG_M1_M9_misf_G6 [cytoplasm] -> 2 N-Acetyl-D-glucosamine 1-phosphate [cytoplasm] + 9 D-Mannose [endoplasmic reticulum] + PAS_chr1-3_0156_misfolding [cytoplasm]. PAS chr1-3 0156 OG M1 M9 ERAD sec Dsk2p Rad23p Png1p Uba1p complex, no gene assigned.
- PAS_chr1-3_0156_OG_M1_M8_COP_coated [endoplasmic reticulum] -> PAS_chr1-3_0156_OG_M1_M8_COP_coated [cytoplasm]. PAS_chr1-3_0156_OG_M1_M8_COPII_common_ERGLA_Sec12p_Sar1p_Sec23p_Sec24p_Erv29p COPII formation, no gene assigned.
- H2O [cytoplasm] + GTP [cytoplasm] + PAS_chr1-3_0156_OG_M1_M8_COP_coated [cytoplasm] -> H+ [cytoplasm] + Phosphate [cytoplasm] + GDP [cytoplasm] + PAS_chr1-3_0156_OG_M1_M8 [Golgi]. PAS_chr1-3_0156_OG_M1_M8_COPII_common_ERGLA_Ypt1p_Uso1p_bug1p_Bet3p_Bet5p_Trs20p_Trs23p_Trs31p_Trs33p COPII fusion, no gene assigned.
- 2 H2O [cytoplasm] + 2 GTP [cytoplasm] + PAS_chr1-3_0156_OG_M1_M8_GNG_G4_GOG_G1_mature [Golgi] -> 2 H+ [cytoplasm] + 2 Phosphate [cytoplasm] + 2 GDP [cytoplasm] + PAS_chr1-3_0156_OG_M1_M8_GNG_G4_GOG_G1_mature_COPI_G1 [cytoplasm]. PAS chr1-3 0156 OG M1 M8 GNG G4 GOG G1 mature GLER COPI formation Arf1p Gea2p Rer1p Erd2p Cop1p Sec26p Sec27p Sec21p Ret2p Sec28p Ret3p, no gene assigned.
- PAS_chr1-3_0156_OG_M1_M8_GNG_G4_GOG_G1_mature_COPI_G1 [cytoplasm] -> PAS_chr1-3_0156_mature [endoplasmic reticulum]. PAS chr1-3 0156 OG M1 M8 GNG G4 GOG G1 mature GLER COPI uncoating and fission Rer1p Ret2p Cop1p Sec27p Sec21p Bet1p, no gene assigned.
- PAS_chr1-3_0156_mature [endoplasmic reticulum] -> PAS_chr1-3_0156_folding [endoplasmic reticulum membrane]. PAS_chr1-3_0156_OG_M1_M8_GNG_G4_GOG_G1_mature_GLER3_final demand, no gene assigned.
- PAS_chr1-3_0156_folding [endoplasmic reticulum membrane] -> AGAT_PP_no_1_fwd_complex [cytoplasm]. AGAT_PP_no_1_fwd_complex_formation, no gene assigned.
- PAS_chr1-3_0185_peptide [cytoplasm] -> PAS_chr1-3_0185_peptide [mitochondrion]. Importing PAS_chr1-3_0185 into m, no gene assigned.
- PAS_chr1-3_0185_subunit [mitochondrion] -> PAS_chr1-3_0185_subunit [cytoplasm]. export PAS_chr1-3_0185 subunit from m, no gene assigned.
- PAS_chr1-3_0185_subunit [mitochondrion] -> PAS_chr1-3_0185_subunit [cytoplasm]. export PAS_chr1-3_0185 subunit from m, no gene assigned.
- PAS_chr1-3_0190_peptide [cytoplasm] -> PAS_chr1-3_0190_peptide [mitochondrion]. Importing PAS_chr1-3_0190 into m, no gene assigned.
- PAS_chr1-3_0190_subunit [mitochondrion] -> PAS_chr1-3_0190_subunit [cytoplasm]. export PAS_chr1-3_0190 subunit from m, no gene assigned.
- PAS_chr1-3_0190_subunit [mitochondrion] -> PAS_chr1-3_0190_subunit [cytoplasm]. export PAS_chr1-3_0190 subunit from m, no gene assigned.
- PAS_chr1-3_0194_peptide [cytoplasm] -> PAS_chr1-3_0194_peptide [mitochondrion]. Importing PAS_chr1-3_0194 into m, no gene assigned.
- PAS_chr1-3_0194_subunit [mitochondrion] -> PAS_chr1-3_0194_subunit [cytoplasm]. export PAS_chr1-3_0194 subunit from m, no gene assigned.
- PAS_chr1-3_0194_subunit [mitochondrion] -> PAS_chr1-3_0194_subunit [cytoplasm]. export PAS_chr1-3_0194 subunit from m, no gene assigned.
- PAS_chr1-3_0206_peptide [cytoplasm] -> PAS_chr1-3_0206_peptide [vacuolar membrane]. Importing PAS_chr1-3_0206 into vm, no gene assigned.
- PAS_chr1-3_0206_subunit [vacuolar membrane] -> PAS_chr1-3_0206_subunit [cytoplasm]. export PAS_chr1-3_0206 subunit from vm, no gene assigned.
- PAS_chr1-3_0206_subunit [vacuolar membrane] -> PAS_chr1-3_0206_subunit [cytoplasm]. export PAS_chr1-3_0206 subunit from vm, no gene assigned.
- PAS_chr1-3_0210_peptide [cytoplasm] -> PAS_chr1-3_0210_peptide [mitochondrion]. Importing PAS_chr1-3_0210 into m, no gene assigned.
- PAS_chr1-3_0210_subunit [mitochondrion] -> PAS_chr1-3_0210_subunit [cytoplasm]. export PAS_chr1-3_0210 subunit from m, no gene assigned.
- PAS_chr1-3_0210_subunit [mitochondrion] -> PAS_chr1-3_0210_subunit [cytoplasm]. export PAS_chr1-3_0210 subunit from m, no gene assigned.
- H2O [cytoplasm] + PAS_chr1-3_0212_translocate_3 [cytoplasm] -> PAS_chr1-3_0212 [endoplasmic reticulum] + PAS_chr1-3_0212_sp [endoplasmic reticulum]. PAS_chr1-3_0212 Signal peptidase, no gene assigned.
- PAS_chr1-3_0212_sp [endoplasmic reticulum] -> PAS_chr1-3_0212_sp [cytoplasm]. PAS_chr1-3_0212_export sp to cytosol, no gene assigned.
- 8 Ubiquitin_for_Transfer [cytoplasm] + PAS_chr1-3_0212_OG_M1_misf_G5 [endoplasmic reticulum] -> 8 Ubiquitin [cytoplasm] + PAS_chr1-3_0212_OG_M1_misf_G6 [cytoplasm]. PAS chr1-3 0212 OG M1 ERADM sec Sbh1p Sss1p Ssh1p Cdc48p Ubx2p Ufd1p Npl4p complex, no gene assigned.
- PAS_chr1-3_0212_OG_M1_misf_G6 [cytoplasm] -> D-Mannose [endoplasmic reticulum] + PAS_chr1-3_0212_misfolding [cytoplasm]. PAS chr1-3 0212 OG M1 ERAD sec Dsk2p Rad23p Png1p Uba1p complex, no gene assigned.
- PAS_chr1-3_0212_OG_M1_COP_coated [endoplasmic reticulum] -> PAS_chr1-3_0212_OG_M1_COP_coated [cytoplasm]. PAS_chr1-3_0212_OG_M1_COPII_common_ERGLA_Sec12p_Sar1p_Sec23p_Sec24p_Erv29p COPII formation, no gene assigned.
- H2O [cytoplasm] + GTP [cytoplasm] + PAS_chr1-3_0212_OG_M1_COP_coated [cytoplasm] -> H+ [cytoplasm] + Phosphate [cytoplasm] + GDP [cytoplasm] + PAS_chr1-3_0212_OG_M1 [Golgi]. PAS_chr1-3_0212_OG_M1_COPII_common_ERGLA_Ypt1p_Uso1p_bug1p_Bet3p_Bet5p_Trs20p_Trs23p_Trs31p_Trs33p COPII fusion, no gene assigned.
- 2 H2O [cytoplasm] + 2 GTP [cytoplasm] + PAS_chr1-3_0212_OG_M1_GOG_G1_mature [Golgi] -> 2 H+ [cytoplasm] + 2 Phosphate [cytoplasm] + 2 GDP [cytoplasm] + PAS_chr1-3_0212_OG_M1_GOG_G1_mature_COPI_G1 [cytoplasm]. PAS chr1-3 0212 OG M1 GOG G1 mature GLER COPI formation Arf1p Gea2p Rer1p Erd2p Cop1p Sec26p Sec27p Sec21p Ret2p Sec28p Ret3p, no gene assigned.
- PAS_chr1-3_0212_OG_M1_GOG_G1_mature_COPI_G1 [cytoplasm] -> PAS_chr1-3_0212_mature [endoplasmic reticulum]. PAS chr1-3 0212 OG M1 GOG G1 mature GLER COPI uncoating and fission Rer1p Ret2p Cop1p Sec27p Sec21p Bet1p, no gene assigned.
- PAS_chr1-3_0212_mature [endoplasmic reticulum] -> PAS_chr1-3_0212_folding [endoplasmic reticulum membrane]. PAS_chr1-3_0212_OG_M1_GOG_G1_mature_GLER3_final demand, no gene assigned.
- PAS_chr1-3_0212_folding [endoplasmic reticulum membrane] -> LNS14DM_no_2_fwd_complex [cytoplasm]. LNS14DM_no_2_fwd_complex_formation, no gene assigned.
- 9 H2O [cytoplasm] + 9 ATP [cytoplasm] + PAS_chr1-3_0218_translocate_3 [cytoplasm] -> 9 H+ [cytoplasm] + 9 Phosphate [cytoplasm] + 9 ADP [cytoplasm] + PAS_chr1-3_0218 [endoplasmic reticulum]. PAS_chr1-3_0218_Post_translation_PSTA_sec_BIP_NEFS_complex, no gene assigned.
- H2O [cytoplasm] + PAS_chr1-3_0218_translocate_3 [cytoplasm] -> PAS_chr1-3_0218 [endoplasmic reticulum] + PAS_chr1-3_0218_sp [endoplasmic reticulum]. PAS_chr1-3_0218_Signal peptidase, no gene assigned.
- PAS_chr1-3_0218_sp [endoplasmic reticulum] -> PAS_chr1-3_0218_sp [cytoplasm]. PAS_chr1-3_0218_export sp to cytosol, no gene assigned.
- 8 Ubiquitin_for_Transfer [cytoplasm] + PAS_chr1-3_0218_misf_G5 [endoplasmic reticulum] -> 8 Ubiquitin [cytoplasm] + PAS_chr1-3_0218_misf_G6 [cytoplasm]. PAS_chr1-3_0218_ERADM_sec_Sbh1p_Sss1p_Ssh1p_Cdc48p_Ubx2p_Ufd1p_Npl4p_complex, no gene assigned.
- PAS_chr1-3_0218_COP_coated [endoplasmic reticulum] -> PAS_chr1-3_0218_COP_coated [cytoplasm]. PAS_chr1-3_0218_COPII_common_ERGLA_Sec12p_Sar1p_Sec23p_Sec24p_Erv29p COPII formation, no gene assigned.
- H2O [cytoplasm] + GTP [cytoplasm] + PAS_chr1-3_0218_COP_coated [cytoplasm] -> H+ [cytoplasm] + Phosphate [cytoplasm] + GDP [cytoplasm] + PAS_chr1-3_0218 [Golgi]. PAS_chr1-3_0218_COPII_common_ERGLA_Ypt1p_Uso1p_bug1p_Bet3p_Bet5p_Trs20p_Trs23p_Trs31p_Trs33p COPII fusion, no gene assigned.
- 2 H2O [cytoplasm] + 2 GTP [cytoplasm] + PAS_chr1-3_0218_mature [Golgi] -> 2 H+ [cytoplasm] + 2 Phosphate [cytoplasm] + 2 GDP [cytoplasm] + PAS_chr1-3_0218_mature_COPI_G1 [cytoplasm]. PAS chr1-3 0218 mature GLER COPI formation Arf1p Gea2p Rer1p Erd2p Cop1p Sec26p Sec27p Sec21p Ret2p Sec28p Ret3p, no gene assigned.
- PAS_chr1-3_0218_mature_COPI_G1 [cytoplasm] -> PAS_chr1-3_0218_mature [endoplasmic reticulum]. PAS chr1-3 0218 mature GLER COPI uncoating and fission Rer1p Ret2p Cop1p Sec27p Sec21p Bet1p, no gene assigned.
- PAS_chr1-3_0218_mature [endoplasmic reticulum] -> PAS_chr1-3_0218_folding [endoplasmic reticulum membrane]. PAS_chr1-3_0218_mature_GLER3_final demand, no gene assigned.
- PAS_chr1-3_0218_folding [endoplasmic reticulum membrane] -> MIPCS124_SC_no_1_fwd_complex [cytoplasm]. MIPCS124_SC_no_1_fwd_complex_formation, no gene assigned.
- PAS_chr1-3_0218_folding [endoplasmic reticulum membrane] -> MIPCS126_SC_no_1_fwd_complex [cytoplasm]. MIPCS126_SC_no_1_fwd_complex_formation, no gene assigned.
- PAS_chr1-3_0218_folding [endoplasmic reticulum membrane] -> MIPCS224_SC_no_1_fwd_complex [cytoplasm]. MIPCS224_SC_no_1_fwd_complex_formation, no gene assigned.
- PAS_chr1-3_0218_folding [endoplasmic reticulum membrane] -> MIPCS226_SC_no_1_fwd_complex [cytoplasm]. MIPCS226_SC_no_1_fwd_complex_formation, no gene assigned.
- PAS_chr1-3_0218_folding [endoplasmic reticulum membrane] -> MIPCS324_SC_no_1_fwd_complex [cytoplasm]. MIPCS324_SC_no_1_fwd_complex_formation, no gene assigned.
- PAS_chr1-3_0218_folding [endoplasmic reticulum membrane] -> MIPCS326_SC_no_1_fwd_complex [cytoplasm]. MIPCS326_SC_no_1_fwd_complex_formation, no gene assigned.
- PAS_chr1-3_0218_folding [endoplasmic reticulum membrane] -> MIPCS424_SC_no_1_fwd_complex [cytoplasm]. MIPCS424_SC_no_1_fwd_complex_formation, no gene assigned.
- PAS_chr1-3_0218_folding [endoplasmic reticulum membrane] -> MIPCS426_SC_no_1_fwd_complex [cytoplasm]. MIPCS426_SC_no_1_fwd_complex_formation, no gene assigned.
- PAS_chr1-3_0220_peptide [cytoplasm] -> PAS_chr1-3_0220_peptide [mitochondrion]. Importing PAS_chr1-3_0220 into m, no gene assigned.
- PAS_chr1-3_0220_subunit [mitochondrion] -> PAS_chr1-3_0220_subunit [cytoplasm]. export PAS_chr1-3_0220 subunit from m, no gene assigned.
- PAS_chr1-3_0220_subunit [mitochondrion] -> PAS_chr1-3_0220_subunit [cytoplasm]. export PAS_chr1-3_0220 subunit from m, no gene assigned.
- 43 H2O [cytoplasm] + 43 ATP [cytoplasm] + PAS_chr1-3_0225_translocate_3 [cytoplasm] -> 43 H+ [cytoplasm] + 43 Phosphate [cytoplasm] + 43 ADP [cytoplasm] + PAS_chr1-3_0225 [endoplasmic reticulum]. PAS_chr1-3_0225_Post_translation_PSTA_sec_BIP_NEFS_complex, no gene assigned.
- H2O [cytoplasm] + PAS_chr1-3_0225_translocate_3 [cytoplasm] -> PAS_chr1-3_0225 [endoplasmic reticulum] + PAS_chr1-3_0225_sp [endoplasmic reticulum]. PAS_chr1-3_0225_Signal peptidase, no gene assigned.
- PAS_chr1-3_0225_sp [endoplasmic reticulum] -> PAS_chr1-3_0225_sp [cytoplasm]. PAS_chr1-3_0225_export sp to cytosol, no gene assigned.
- 8 Ubiquitin_for_Transfer [cytoplasm] + PAS_chr1-3_0225_OG_M1_M9_misf_G5 [endoplasmic reticulum] -> 8 Ubiquitin [cytoplasm] + PAS_chr1-3_0225_OG_M1_M9_misf_G6 [cytoplasm]. PAS chr1-3 0225 OG M1 M9 ERADM sec Sbh1p Sss1p Ssh1p Cdc48p Ubx2p Ufd1p Npl4p complex, no gene assigned.
- PAS_chr1-3_0225_OG_M1_M9_misf_G6 [cytoplasm] -> 2 N-Acetyl-D-glucosamine 1-phosphate [cytoplasm] + 8 D-Mannose [endoplasmic reticulum] + PAS_chr1-3_0225_misfolding [cytoplasm]. PAS chr1-3 0225 OG M1 M9 ERAD sec Dsk2p Rad23p Png1p Uba1p complex, no gene assigned.
- PAS_chr1-3_0225_OG_M1_M8_COP_coated [endoplasmic reticulum] -> PAS_chr1-3_0225_OG_M1_M8_COP_coated [cytoplasm]. PAS_chr1-3_0225_OG_M1_M8_COPII_common_ERGLA_Sec12p_Sar1p_Sec23p_Sec24p_Erv29p COPII formation, no gene assigned.
- H2O [cytoplasm] + GTP [cytoplasm] + PAS_chr1-3_0225_OG_M1_M8_COP_coated [cytoplasm] -> H+ [cytoplasm] + Phosphate [cytoplasm] + GDP [cytoplasm] + PAS_chr1-3_0225_OG_M1_M8 [Golgi]. PAS_chr1-3_0225_OG_M1_M8_COPII_common_ERGLA_Ypt1p_Uso1p_bug1p_Bet3p_Bet5p_Trs20p_Trs23p_Trs31p_Trs33p COPII fusion, no gene assigned.
- 2 H2O [cytoplasm] + 2 GTP [cytoplasm] + PAS_chr1-3_0225_OG_M1_M8_GNG_G4_GOG_G1_mature [Golgi] -> 2 H+ [cytoplasm] + 2 Phosphate [cytoplasm] + 2 GDP [cytoplasm] + PAS_chr1-3_0225_OG_M1_M8_GNG_G4_GOG_G1_mature_COPI_G1 [cytoplasm]. PAS chr1-3 0225 OG M1 M8 GNG G4 GOG G1 mature GLER COPI formation Arf1p Gea2p Rer1p Erd2p Cop1p Sec26p Sec27p Sec21p Ret2p Sec28p Ret3p, no gene assigned.
- PAS_chr1-3_0225_OG_M1_M8_GNG_G4_GOG_G1_mature_COPI_G1 [cytoplasm] -> PAS_chr1-3_0225_mature [endoplasmic reticulum]. PAS chr1-3 0225 OG M1 M8 GNG G4 GOG G1 mature GLER COPI uncoating and fission Rer1p Ret2p Cop1p Sec27p Sec21p Bet1p, no gene assigned.
- PAS_chr1-3_0225_mature [endoplasmic reticulum] -> PAS_chr1-3_0225_folding [endoplasmic reticulum membrane]. PAS_chr1-3_0225_OG_M1_M8_GNG_G4_GOG_G1_mature_GLER3_final demand, no gene assigned.
- PAS_chr1-3_0225_folding [endoplasmic reticulum membrane] + PAS_chr3_0602_folding [endoplasmic reticulum membrane] -> 13GS_no_2_fwd_complex [cytoplasm]. 13GS_no_2_fwd_complex_formation, no gene assigned.
- H2O [cytoplasm] + PAS_chr1-3_0226_translocate_3 [cytoplasm] -> PAS_chr1-3_0226 [endoplasmic reticulum] + PAS_chr1-3_0226_sp [endoplasmic reticulum]. PAS_chr1-3_0226 Signal peptidase, no gene assigned.
- PAS_chr1-3_0226_sp [endoplasmic reticulum] -> PAS_chr1-3_0226_sp [cytoplasm]. PAS_chr1-3_0226_export sp to cytosol, no gene assigned.
- 8 Ubiquitin_for_Transfer [cytoplasm] + PAS_chr1-3_0226_GPI_G6_M9_misf_G5 [endoplasmic reticulum] -> 8 Ubiquitin [cytoplasm] + PAS_chr1-3_0226_GPI_G6_M9_misf_G6 [cytoplasm]. PAS_chr1-3_0226_GPI_G6_M9_Survaliancecplx formation of misfoled protein_Yos9p_Hrd1p_Hrd3p, no gene assigned.
- PAS_chr1-3_0226_GPI_G6_M9_misf_G6 [cytoplasm] -> 2 N-Acetyl-D-glucosamine 1-phosphate [cytoplasm] + 7 D-Mannose [endoplasmic reticulum] + PAS_chr1-3_0226_misfolding [cytoplasm]. PAS chr1-3 0226 GPI G6 M9 ERAD sec Dsk2p Rad23p Png1p Uba1p complex, no gene assigned.
- PAS_chr1-3_0226_GPI_G6_M8_GPI_G1_COP [endoplasmic reticulum] -> PAS_chr1-3_0226_GPI_G6_M8_GPI_G2_COP [cytoplasm]. PAS_chr1-3_0226_GPI_G6_M8_COPII_GPI_ERGLB_Sec13p_Sec31p_Sec16p_Sed4p_Sec5p_Sec17p COPII formation, no gene assigned.
- H2O [cytoplasm] + GTP [cytoplasm] + PAS_chr1-3_0226_GPI_G6_M8_GPI_G2_COP [cytoplasm] -> H+ [cytoplasm] + Phosphate [cytoplasm] + GDP [cytoplasm] + PAS_chr1-3_0226_GPI_G6_M8 [Golgi]. PAS_chr1-3_0226_GPI_G6_M8_COPII_GPI_ERGLB_Ypt1p_Uso1p_Bet3p_Bet5p_Trs20p_Trs23p_Trs31p_Trs33p_complex COPII fusion, no gene assigned.
- H2O [cytoplasm] + GTP [cytoplasm] + PAS_chr1-3_0226_GPI_G6_M8_GNG_G4_mature [Golgi] -> H+ [cytoplasm] + Phosphate [cytoplasm] + GDP [cytoplasm] + PAS_chr1-3_0226_folding [cell envelope]. PAS chr1-3 0226 GPI G6 M8 GNG G4 mature LDSV Arf1p Sec3p Sec5p Sec6p Sec8p Sec10p Sec15p Exo70p Exo84p Sec4p Chc1p Clc1p, no gene assigned.
- PAS_chr1-3_0226_folding [cell envelope] -> 13GS_no_5_fwd_complex [cytoplasm]. 13GS_no_5_fwd_complex_formation, no gene assigned.
- 10 H2O [cytoplasm] + 10 ATP [cytoplasm] + PAS_chr1-3_0235_translocate_3 [cytoplasm] -> 10 H+ [cytoplasm] + 10 Phosphate [cytoplasm] + 10 ADP [cytoplasm] + PAS_chr1-3_0235 [endoplasmic reticulum]. PAS_chr1-3_0235_Post_translation_PSTA_sec_BIP_NEFS_complex, no gene assigned.
- H2O [cytoplasm] + PAS_chr1-3_0235_translocate_3 [cytoplasm] -> PAS_chr1-3_0235 [endoplasmic reticulum] + PAS_chr1-3_0235_sp [endoplasmic reticulum]. PAS_chr1-3_0235_Signal peptidase, no gene assigned.
- PAS_chr1-3_0235_sp [endoplasmic reticulum] -> PAS_chr1-3_0235_sp [cytoplasm]. PAS_chr1-3_0235_export sp to cytosol, no gene assigned.
- 8 Ubiquitin_for_Transfer [cytoplasm] + PAS_chr1-3_0235_misf_G5 [endoplasmic reticulum] -> 8 Ubiquitin [cytoplasm] + PAS_chr1-3_0235_misf_G6 [cytoplasm]. PAS_chr1-3_0235_Survaliancecplx formation of misfoled protein_Yos9p_Hrd1p_Hrd3p, no gene assigned.
- PAS_chr1-3_0235_COP_coated [endoplasmic reticulum] -> PAS_chr1-3_0235_COP_coated [cytoplasm]. PAS_chr1-3_0235_COPII_common_ERGLA_Sec12p_Sar1p_Sec23p_Sec24p_Erv29p COPII formation, no gene assigned.
- H2O [cytoplasm] + GTP [cytoplasm] + PAS_chr1-3_0235_COP_coated [cytoplasm] -> H+ [cytoplasm] + Phosphate [cytoplasm] + GDP [cytoplasm] + PAS_chr1-3_0235 [Golgi]. PAS_chr1-3_0235_COPII_common_ERGLA_Ypt1p_Uso1p_Bet3p_Bet5p_Trs20p_Trs23p_Trs31p_Trs33p COPII fusion, no gene assigned.
- 2 H2O [cytoplasm] + 2 GTP [cytoplasm] + PAS_chr1-3_0235_mature [Golgi] -> 2 H+ [cytoplasm] + 2 Phosphate [cytoplasm] + 2 GDP [cytoplasm] + PAS_chr1-3_0235_mature_COPI_G1 [cytoplasm]. PAS chr1-3 0235 mature GLER COPI formation Arf1p Gea2p Rer1p Erd2p Cop1p Sec26p Sec27p Sec21p Ret2p Sec28p Ret3p, no gene assigned.
- PAS_chr1-3_0235_mature_COPI_G1 [cytoplasm] -> PAS_chr1-3_0235_mature [endoplasmic reticulum]. PAS chr1-3 0235 mature GLER COPI uncoating and fission Rer1p Ret2p Cop1p Sec27p Sec21p Bet1p, no gene assigned.
- PAS_chr1-3_0238_peptide [cytoplasm] -> PAS_chr1-3_0238_peptide [mitochondrion]. Importing PAS_chr1-3_0238 into m, no gene assigned.
- PAS_chr1-3_0238_subunit [mitochondrion] -> PAS_chr1-3_0238_subunit [cytoplasm]. export PAS_chr1-3_0238 subunit from m, no gene assigned.
- PAS_chr1-3_0238_subunit [mitochondrion] -> PAS_chr1-3_0238_subunit [cytoplasm]. export PAS_chr1-3_0238 subunit from m, no gene assigned.
- PAS_chr1-3_0244_peptide [cytoplasm] -> PAS_chr1-3_0244_peptide [mitochondrion]. Importing PAS_chr1-3_0244 into m, no gene assigned.
- PAS_chr1-3_0244_subunit [mitochondrion] -> PAS_chr1-3_0244_subunit [cytoplasm]. export PAS_chr1-3_0244 subunit from m, no gene assigned.
- PAS_chr1-3_0244_subunit [mitochondrion] -> PAS_chr1-3_0244_subunit [cytoplasm]. export PAS_chr1-3_0244 subunit from m, no gene assigned.
- 6 H2O [cytoplasm] + 6 ATP [cytoplasm] + PAS_chr1-3_0248_translocate_3 [cytoplasm] -> 6 H+ [cytoplasm] + 6 Phosphate [cytoplasm] + 6 ADP [cytoplasm] + PAS_chr1-3_0248 [endoplasmic reticulum]. PAS_chr1-3_0248_Post_translation_PSTA_sec_BIP_NEFS_complex, no gene assigned.
- H2O [cytoplasm] + PAS_chr1-3_0248_translocate_3 [cytoplasm] -> PAS_chr1-3_0248 [endoplasmic reticulum] + PAS_chr1-3_0248_sp [endoplasmic reticulum]. PAS_chr1-3_0248_Signal peptidase, no gene assigned.
- PAS_chr1-3_0248_sp [endoplasmic reticulum] -> PAS_chr1-3_0248_sp [cytoplasm]. PAS_chr1-3_0248_export sp to cytosol, no gene assigned.
- 8 Ubiquitin_for_Transfer [cytoplasm] + PAS_chr1-3_0248_misf_G5 [endoplasmic reticulum] -> 8 Ubiquitin [cytoplasm] + PAS_chr1-3_0248_misf_G6 [cytoplasm]. PAS_chr1-3_0248_ERADM_sec_Sbh1p_Sss1p_Ssh1p_Cdc48p_Ubx2p_Ufd1p_Npl4p_complex, no gene assigned.
- PAS_chr1-3_0248_COP_coated [endoplasmic reticulum] -> PAS_chr1-3_0248_COP_coated [cytoplasm]. PAS_chr1-3_0248_COPII_common_ERGLA_Sec12p_Sar1p_Sec23p_Sec24p_Erv29p COPII formation, no gene assigned.
- H2O [cytoplasm] + GTP [cytoplasm] + PAS_chr1-3_0248_COP_coated [cytoplasm] -> H+ [cytoplasm] + Phosphate [cytoplasm] + GDP [cytoplasm] + PAS_chr1-3_0248 [Golgi]. PAS_chr1-3_0248_COPII_common_ERGLA_Ypt1p_Uso1p_bug1p_Bet3p_Bet5p_Trs20p_Trs23p_Trs31p_Trs33p COPII fusion, no gene assigned.
- 2 H2O [cytoplasm] + 2 GTP [cytoplasm] + PAS_chr1-3_0248_mature [Golgi] -> 2 H+ [cytoplasm] + 2 Phosphate [cytoplasm] + 2 GDP [cytoplasm] + PAS_chr1-3_0248_mature_COPI_G1 [cytoplasm]. PAS chr1-3 0248 mature GLER COPI formation Arf1p Gea2p Rer1p Erd2p Cop1p Sec26p Sec27p Sec21p Ret2p Sec28p Ret3p, no gene assigned.
- PAS_chr1-3_0248_mature_COPI_G1 [cytoplasm] -> PAS_chr1-3_0248_mature [endoplasmic reticulum]. PAS chr1-3 0248 mature GLER COPI uncoating and fission Rer1p Ret2p Cop1p Sec27p Sec21p Bet1p, no gene assigned.
- PAS_chr1-3_0248_mature [endoplasmic reticulum] -> PAS_chr1-3_0248_folding [endoplasmic reticulum membrane]. PAS_chr1-3_0248_mature_GLER3_final demand, no gene assigned.
- PAS_chr1-4_0685_folding [endoplasmic reticulum membrane] + PAS_chr2-1_0423_folding [endoplasmic reticulum membrane] + PAS_chr1-3_0248_folding [endoplasmic reticulum membrane] + PAS_chr2-2_0346_folding [endoplasmic reticulum membrane] + PAS_chr3_0741_folding [endoplasmic reticulum membrane] + PAS_chr3_1142_folding [endoplasmic reticulum membrane] + PAS_chr4_0610_folding [endoplasmic reticulum membrane] -> DOLASNT_no_1_fwd_complex [cytoplasm]. DOLASNT_no_1_fwd_complex_formation, no gene assigned.
- PAS_chr1-3_0250_peptide [cytoplasm] -> PAS_chr1-3_0250_peptide [mitochondrion]. Importing PAS_chr1-3_0250 into m, no gene assigned.
- PAS_chr1-3_0250_subunit [mitochondrion] -> PAS_chr1-3_0250_subunit [cytoplasm]. export PAS_chr1-3_0250 subunit from m, no gene assigned.
- PAS_chr1-3_0250_subunit [mitochondrion] -> PAS_chr1-3_0250_subunit [cytoplasm]. export PAS_chr1-3_0250 subunit from m, no gene assigned.
- 10 H2O [cytoplasm] + 10 ATP [cytoplasm] + PAS_chr1-3_0251_translocate_3 [cytoplasm] -> 10 H+ [cytoplasm] + 10 Phosphate [cytoplasm] + 10 ADP [cytoplasm] + PAS_chr1-3_0251 [endoplasmic reticulum]. PAS_chr1-3_0251_Post_translation_PSTA_sec_BIP_NEFS_complex, no gene assigned.
- H2O [cytoplasm] + PAS_chr1-3_0251_translocate_3 [cytoplasm] -> PAS_chr1-3_0251 [endoplasmic reticulum] + PAS_chr1-3_0251_sp [endoplasmic reticulum]. PAS_chr1-3_0251_Signal peptidase, no gene assigned.
- PAS_chr1-3_0251_sp [endoplasmic reticulum] -> PAS_chr1-3_0251_sp [cytoplasm]. PAS_chr1-3_0251_export sp to cytosol, no gene assigned.
- 8 Ubiquitin_for_Transfer [cytoplasm] + PAS_chr1-3_0251_misf_G5 [endoplasmic reticulum] -> 8 Ubiquitin [cytoplasm] + PAS_chr1-3_0251_misf_G6 [cytoplasm]. PAS_chr1-3_0251_ERADM_sec_Sbh1p_Sss1p_Ssh1p_Cdc48p_Ubx2p_Ufd1p_Npl4p_complex, no gene assigned.
- PAS_chr1-3_0251_COP_coated [endoplasmic reticulum] -> PAS_chr1-3_0251_COP_coated [cytoplasm]. PAS_chr1-3_0251_COPII_common_ERGLA_Sec12p_Sar1p_Sec23p_Sec24p_Erv29p COPII formation, no gene assigned.
- H2O [cytoplasm] + GTP [cytoplasm] + PAS_chr1-3_0251_COP_coated [cytoplasm] -> H+ [cytoplasm] + Phosphate [cytoplasm] + GDP [cytoplasm] + PAS_chr1-3_0251 [Golgi]. PAS_chr1-3_0251_COPII_common_ERGLA_Ypt1p_Uso1p_bug1p_Bet3p_Bet5p_Trs20p_Trs23p_Trs31p_Trs33p COPII fusion, no gene assigned.
- 2 H2O [cytoplasm] + 2 GTP [cytoplasm] + PAS_chr1-3_0251_mature [Golgi] -> 2 H+ [cytoplasm] + 2 Phosphate [cytoplasm] + 2 GDP [cytoplasm] + PAS_chr1-3_0251_mature_COPI_G1 [cytoplasm]. PAS chr1-3 0251 mature GLER COPI formation Arf1p Gea2p Rer1p Erd2p Cop1p Sec26p Sec27p Sec21p Ret2p Sec28p Ret3p, no gene assigned.
- PAS_chr1-3_0251_mature_COPI_G1 [cytoplasm] -> PAS_chr1-3_0251_mature [endoplasmic reticulum]. PAS chr1-3 0251 mature GLER COPI uncoating and fission Rer1p Ret2p Cop1p Sec27p Sec21p Bet1p, no gene assigned.
- PAS_chr1-3_0251_mature [endoplasmic reticulum] -> PAS_chr1-3_0251_folding [endoplasmic reticulum membrane]. PAS_chr1-3_0251_mature_GLER3_final demand, no gene assigned.
- PAS_chr1-3_0251_folding [endoplasmic reticulum membrane] -> DOLPMT5_no_1_fwd_complex [cytoplasm]. DOLPMT5_no_1_fwd_complex_formation, no gene assigned.
- PAS_chr1-3_0251_folding [endoplasmic reticulum membrane] -> sec_Och1p_complex [Golgi]. sec_Och1p_complex_formation, no gene assigned.
- PAS_chr1-3_0269_peptide [cytoplasm] -> PAS_chr1-3_0269_peptide [mitochondrion]. Importing PAS_chr1-3_0269 into m, no gene assigned.
- PAS_chr1-3_0269_subunit [mitochondrion] -> PAS_chr1-3_0269_subunit [cytoplasm]. export PAS_chr1-3_0269 subunit from m, no gene assigned.
- PAS_chr1-3_0269_subunit [mitochondrion] -> PAS_chr1-3_0269_subunit [cytoplasm]. export PAS_chr1-3_0269 subunit from m, no gene assigned.
- PAS_chr1-3_0271_peptide [cytoplasm] -> PAS_chr1-3_0271_peptide [mitochondrion]. Importing PAS_chr1-3_0271 into m, no gene assigned.
- PAS_chr1-3_0271_subunit [mitochondrion] -> PAS_chr1-3_0271_subunit [cytoplasm]. export PAS_chr1-3_0271 subunit from m, no gene assigned.
- PAS_chr1-3_0271_subunit [mitochondrion] -> PAS_chr1-3_0271_subunit [cytoplasm]. export PAS_chr1-3_0271 subunit from m, no gene assigned.
- 10 H2O [cytoplasm] + 10 ATP [cytoplasm] + PAS_chr1-3_0273_translocate_3 [cytoplasm] -> 10 H+ [cytoplasm] + 10 Phosphate [cytoplasm] + 10 ADP [cytoplasm] + PAS_chr1-3_0273 [endoplasmic reticulum]. PAS_chr1-3_0273_Post_translation_PSTA_sec_BIP_NEFS_complex, no gene assigned.
- H2O [cytoplasm] + PAS_chr1-3_0273_translocate_3 [cytoplasm] -> PAS_chr1-3_0273 [endoplasmic reticulum] + PAS_chr1-3_0273_sp [endoplasmic reticulum]. PAS_chr1-3_0273_Signal peptidase, no gene assigned.
- PAS_chr1-3_0273_sp [endoplasmic reticulum] -> PAS_chr1-3_0273_sp [cytoplasm]. PAS_chr1-3_0273_export sp to cytosol, no gene assigned.
- 8 Ubiquitin_for_Transfer [cytoplasm] + PAS_chr1-3_0273_misf_G5 [endoplasmic reticulum] -> 8 Ubiquitin [cytoplasm] + PAS_chr1-3_0273_misf_G6 [cytoplasm]. PAS_chr1-3_0273_Survaliancecplx formation of misfoled protein_Yos9p_Hrd1p_Hrd3p, no gene assigned.
- PAS_chr1-3_0273_COP_coated [endoplasmic reticulum] -> PAS_chr1-3_0273_COP_coated [cytoplasm]. PAS_chr1-3_0273_COPII_common_ERGLA_Sec12p_Sar1p_Sec23p_Sec24p_Erv29p COPII formation, no gene assigned.
- H2O [cytoplasm] + GTP [cytoplasm] + PAS_chr1-3_0273_COP_coated [cytoplasm] -> H+ [cytoplasm] + Phosphate [cytoplasm] + GDP [cytoplasm] + PAS_chr1-3_0273 [Golgi]. PAS_chr1-3_0273_COPII_common_ERGLA_Ypt1p_Uso1p_bug1p_Bet3p_Bet5p_Trs20p_Trs23p_Trs31p_Trs33p COPII fusion, no gene assigned.
- PAS_chr1-3_0273_mature [Golgi] -> PAS_chr1-3_0273_folding [mitochondrion]. PAS chr1-3 0273 mature transportFromGolgiToOthercompartment, no gene assigned.
- PAS_chr1-3_0273_folding [mitochondrion] -> CYSS_no_1_fwd_complex [cytoplasm]. CYSS_no_1_fwd_complex_formation, no gene assigned.
- 15 H2O [cytoplasm] + 15 ATP [cytoplasm] + PAS_chr1-4_0017_translocate_3 [cytoplasm] -> 15 H+ [cytoplasm] + 15 Phosphate [cytoplasm] + 15 ADP [cytoplasm] + PAS_chr1-4_0017 [endoplasmic reticulum]. PAS_chr1-4_0017_Post_translation_PSTA_sec_BIP_NEFS_complex, no gene assigned.
- H2O [cytoplasm] + PAS_chr1-4_0017_translocate_3 [cytoplasm] -> PAS_chr1-4_0017 [endoplasmic reticulum] + PAS_chr1-4_0017_sp [endoplasmic reticulum]. PAS_chr1-4_0017_Signal peptidase, no gene assigned.
- PAS_chr1-4_0017_sp [endoplasmic reticulum] -> PAS_chr1-4_0017_sp [cytoplasm]. PAS_chr1-4_0017_export sp to cytosol, no gene assigned.
- 8 Ubiquitin_for_Transfer [cytoplasm] + PAS_chr1-4_0017_OG_M1_M9_misf_G5 [endoplasmic reticulum] -> 8 Ubiquitin [cytoplasm] + PAS_chr1-4_0017_OG_M1_M9_misf_G6 [cytoplasm]. PAS chr1-4 0017 OG M1 M9 ERADM sec Sbh1p Sss1p Ssh1p Cdc48p Ubx2p Ufd1p Npl4p complex, no gene assigned.
- PAS_chr1-4_0017_OG_M1_M9_misf_G6 [cytoplasm] -> 4 N-Acetyl-D-glucosamine 1-phosphate [cytoplasm] + 16 D-Mannose [endoplasmic reticulum] + PAS_chr1-4_0017_misfolding [cytoplasm]. PAS chr1-4 0017 OG M1 M9 ERAD sec Dsk2p Rad23p Png1p Uba1p complex, no gene assigned.
- PAS_chr1-4_0017_OG_M1_M8_COP_coated [endoplasmic reticulum] -> PAS_chr1-4_0017_OG_M1_M8_COP_coated [cytoplasm]. PAS_chr1-4_0017_OG_M1_M8_COPII_common_ERGLA_Sec12p_Sar1p_Sec23p_Sec24p_Erv29p COPII formation, no gene assigned.
- H2O [cytoplasm] + GTP [cytoplasm] + PAS_chr1-4_0017_OG_M1_M8_COP_coated [cytoplasm] -> H+ [cytoplasm] + Phosphate [cytoplasm] + GDP [cytoplasm] + PAS_chr1-4_0017_OG_M1_M8 [Golgi]. PAS_chr1-4_0017_OG_M1_M8_COPII_common_ERGLA_Ypt1p_Uso1p_bug1p_Bet3p_Bet5p_Trs20p_Trs23p_Trs31p_Trs33p COPII fusion, no gene assigned.
- 2 H2O [cytoplasm] + 2 GTP [cytoplasm] + PAS_chr1-4_0017_OG_M1_M8_GNG_G4_GOG_G1_mature [Golgi] -> 2 H+ [cytoplasm] + 2 Phosphate [cytoplasm] + 2 GDP [cytoplasm] + PAS_chr1-4_0017_OG_M1_M8_GNG_G4_GOG_G1_mature_COPI_G1 [cytoplasm]. PAS chr1-4 0017 OG M1 M8 GNG G4 GOG G1 mature GLER COPI formation Arf1p Gea2p Rer1p Erd2p Cop1p Sec26p Sec27p Sec21p Ret2p Sec28p Ret3p, no gene assigned.
- PAS_chr1-4_0017_OG_M1_M8_GNG_G4_GOG_G1_mature_COPI_G1 [cytoplasm] -> PAS_chr1-4_0017_mature [endoplasmic reticulum]. PAS chr1-4 0017 OG M1 M8 GNG G4 GOG G1 mature GLER COPI uncoating and fission Rer1p Ret2p Cop1p Sec27p Sec21p Bet1p, no gene assigned.
- PAS_chr1-4_0017_mature [endoplasmic reticulum] -> PAS_chr1-4_0017_folding [endoplasmic reticulum membrane]. PAS_chr1-4_0017_OG_M1_M8_GNG_G4_GOG_G1_mature_GLER3_final demand, no gene assigned.
- PAS_chr1-4_0017_folding [endoplasmic reticulum membrane] -> POLYPPE_no_1_fwd_complex [cytoplasm]. POLYPPE_no_1_fwd_complex_formation, no gene assigned.
- PAS_chr1-4_0017_folding [endoplasmic reticulum membrane] -> POLYPPE_no_1_rvs_complex [cytoplasm]. POLYPPE_no_1_rvs_complex_formation, no gene assigned.
- PAS_chr1-4_0017_folding [endoplasmic reticulum membrane] -> OLIGOPK_no_1_fwd_complex [cytoplasm]. OLIGOPK_no_1_fwd_complex_formation, no gene assigned.
- PAS_chr1-4_0017_folding [endoplasmic reticulum membrane] -> OLIGOPK_no_1_rvs_complex [cytoplasm]. OLIGOPK_no_1_rvs_complex_formation, no gene assigned.
- PAS_chr1-4_0019_peptide [cytoplasm] -> PAS_chr1-4_0019_peptide [mitochondrion]. Importing PAS_chr1-4_0019 into m, no gene assigned.
- PAS_chr1-4_0019_subunit [mitochondrion] -> PAS_chr1-4_0019_subunit [cytoplasm]. export PAS_chr1-4_0019 subunit from m, no gene assigned.
- PAS_chr1-4_0019_subunit [mitochondrion] -> PAS_chr1-4_0019_subunit [cytoplasm]. export PAS_chr1-4_0019 subunit from m, no gene assigned.
- PAS_chr1-4_0039_peptide [cytoplasm] -> PAS_chr1-4_0039_peptide [mitochondrion]. Importing PAS_chr1-4_0039 into m, no gene assigned.
- PAS_chr1-4_0039_subunit [mitochondrion] -> PAS_chr1-4_0039_subunit [cytoplasm]. export PAS_chr1-4_0039 subunit from m, no gene assigned.
- PAS_chr1-4_0039_subunit [mitochondrion] -> PAS_chr1-4_0039_subunit [cytoplasm]. export PAS_chr1-4_0039 subunit from m, no gene assigned.
- 11 H2O [cytoplasm] + 11 ATP [cytoplasm] + PAS_chr1-4_0050_translocate_3 [cytoplasm] -> 11 H+ [cytoplasm] + 11 Phosphate [cytoplasm] + 11 ADP [cytoplasm] + PAS_chr1-4_0050 [endoplasmic reticulum]. PAS_chr1-4_0050_Post_translation_PSTA_sec_BIP_NEFS_complex, no gene assigned.
- H2O [cytoplasm] + PAS_chr1-4_0050_translocate_3 [cytoplasm] -> PAS_chr1-4_0050 [endoplasmic reticulum] + PAS_chr1-4_0050_sp [endoplasmic reticulum]. PAS_chr1-4_0050_Signal peptidase, no gene assigned.
- PAS_chr1-4_0050_sp [endoplasmic reticulum] -> PAS_chr1-4_0050_sp [cytoplasm]. PAS_chr1-4_0050_export sp to cytosol, no gene assigned.
- 8 Ubiquitin_for_Transfer [cytoplasm] + PAS_chr1-4_0050_M9_misf_G5 [endoplasmic reticulum] -> 8 Ubiquitin [cytoplasm] + PAS_chr1-4_0050_M9_misf_G6 [cytoplasm]. PAS chr1-4 0050 M9 ERADM sec Sbh1p Sss1p Ssh1p Cdc48p Ubx2p Ufd1p Npl4p complex, no gene assigned.
- PAS_chr1-4_0050_M9_misf_G6 [cytoplasm] -> 2 N-Acetyl-D-glucosamine 1-phosphate [cytoplasm] + 7 D-Mannose [endoplasmic reticulum] + PAS_chr1-4_0050_misfolding [cytoplasm]. PAS chr1-4 0050 M9 ERAD sec Dsk2p Rad23p Png1p Uba1p complex, no gene assigned.
- PAS_chr1-4_0050_M8_COP_coated [endoplasmic reticulum] -> PAS_chr1-4_0050_M8_COP_coated [cytoplasm]. PAS_chr1-4_0050_M8_COPII_common_ERGLA_Sec12p_Sar1p_Sec23p_Sec24p_Erv29p COPII formation, no gene assigned.